Butanoate metabolism in Staphylococcus aureus subsp aureus CGS03
Subsystem of AGORA2 Staphylococcus aureus subsp aureus CGS03, a genome-scale metabolic model of Staphylococcus aureus subsp aureus CGS03, version 2.01. It holds 5 reactions and 5 genes.

1. acetolactate decarboxylase (ACLDC), EC 4.1.1.5
   (S)-2-Acetolactate + H+ => (R)-Acetoin + CO2  (cytosol)
   Genes: CGSSA03_RS17365 or CGSSA03_RS23390

2. acetoin dehydrogenase complex (ACTNDH), EC 2.3.1.190
   (R)-Acetoin + CoA + NAD+ <=> Acetaldehyde + Acetyl-CoA + H+ + NADH  (cytosol)

3. R R butanediol dehydrogenase (BTDD_RR), EC 1.1.1.4
   R R 2 3 Butanediol + NAD+ <=> (R)-Acetoin + H+ + NADH  (cytosol)
   Genes: CGSSA03_RS26065

4. acyl-CoA dehydrogenase (butanoyl-CoA) (ACOAD1), EC 1.3.8.1
   crotonoyl-CoA(4-) + H+ + NADH <=> Butanoyl-CoA + NAD+  (cytosol)
   Genes: CGSSA03_RS23005 or CGSSA03_RS20565

5. acyl-CoA dehydrogenase (hexanoyl-CoA) (ACOAD2), EC 1.3.8.1
   H+ + trans-Hex-2-enoyl-CoA + NADH <=> Hexanoyl-CoA (n-C6:0CoA) + NAD+  (cytosol)
   Genes: CGSSA03_RS23005 or CGSSA03_RS20565